One subsystem of AGORA2 Clostridium botulinum A2 str Kyoto, a genome-scale metabolic model of Clostridium botulinum A2 str Kyoto, version 2.01: 180 reactions and 170 genes (part 1 of 2).

reaction | equation | compartment | EC | gene rule | PMID
4-aminobenzoic acid transport via proton symport | 4-Aminobenzoate [extracellular space] + H+ [extracellular space] -> 4-Aminobenzoate [cytosol] + H+ [cytosol] | several | - | - | -
5-Aminopentanoate transport via proton symport | 5-Aminopentanoate [extracellular space] + H+ [extracellular space] <-> 5-Aminopentanoate [cytosol] + H+ [cytosol] | several | - | - | -
5-Fluorouracil transport via Faciliated Diffusion | 5-Fluorouracil [extracellular space] <-> 5-Fluorouracil [cytosol] | several | - | - | -
Acetaldehyde Reversible Transport | Acetaldehyde [extracellular space] <-> Acetaldehyde [cytosol] | several | - | - | -
N-Acetyl-D-glucosamine transport via PEP:Pyr PTS | N-acetyl-D-glucosamine [extracellular space] + Phosphoenolpyruvate [cytosol] -> N-acetyl-D-glucosamine 6-phosphate(2-) [cytosol] + Pyruvate [cytosol] | several | 2.7.1.69 | unknown gene and CLM_RS15125 and CLM_RS18505 and CLM_RS15125 | -
acetate transporter | Acetate [extracellular space] <-> Acetate [cytosol] | several | - | - | -
Adenosylcobalamin transport via ABC system | Adenosylcobalamin [extracellular space] + ATP [cytosol] + H2O [cytosol] -> Adenosylcobalamin [cytosol] + ADP [cytosol] + H+ [cytosol] + phosphate [cytosol] | several | - | 536232.3.1018_54.peg or 536232.3.1019_56.peg or 536232.3.1021_55.peg or 536232.3.1402_56.peg or 536232.3.1403_54.peg or 536232.3.301_55.peg or 536232.3.302_56.peg or 536232.3.303_56.peg or 536232.3.304_54.peg or 536232.3.3127_56.peg | -
L-alanyl-L-aspartate transport via ABC system | L-alanyl-L-aspartate [extracellular space] + ATP [cytosol] + H2O [cytosol] -> ADP [cytosol] + L-alanyl-L-aspartate [cytosol] + H+ [cytosol] + phosphate [cytosol] | several | - | (CLM_RS16820 or CLM_RS07255) or (CLM_RS16830 or CLM_RS06495 or CLM_RS07245) or (CLM_RS16825 or CLM_RS07250) or CLM_RS04455 or (CLM_RS16840 or CLM_RS17505 or CLM_RS06505 or CLM_RS07235 or CLM_RS09025) | -
L-alanyl-L-glutamine transport via ABC system | L-alanyl-L-glutamine [extracellular space] + ATP [cytosol] + H2O [cytosol] -> ADP [cytosol] + L-alanyl-L-glutamine [cytosol] + H+ [cytosol] + phosphate [cytosol] | several | - | (CLM_RS16820 or CLM_RS07255) or (CLM_RS07245 or CLM_RS16830 or CLM_RS06495) or (CLM_RS07250 or CLM_RS16825) or CLM_RS04455 or (CLM_RS16840 or CLM_RS17505 or CLM_RS06505 or CLM_RS09025 or CLM_RS07235) | -
L-alanyl-L-glutamate transport via ABC system | L-alanyl-L-glutamate [extracellular space] + ATP [cytosol] + H2O [cytosol] -> ADP [cytosol] + L-alanyl-L-glutamate [cytosol] + H+ [cytosol] + phosphate [cytosol] | several | - | (CLM_RS16820 or CLM_RS07255) or (CLM_RS07245 or CLM_RS06495 or CLM_RS16830) or (CLM_RS07250 or CLM_RS16825) or CLM_RS04455 or (CLM_RS09025 or CLM_RS07235 or CLM_RS16840 or CLM_RS06505 or CLM_RS17505) | -
L-alanylglycine transport via ABC system | L-alanylglycine [extracellular space] + ATP [cytosol] + H2O [cytosol] -> ADP [cytosol] + L-alanylglycine [cytosol] + H+ [cytosol] + phosphate [cytosol] | several | - | (CLM_RS07255 or CLM_RS16820) or (CLM_RS16830 or CLM_RS06495 or CLM_RS07245) or (CLM_RS16825 or CLM_RS07250) or CLM_RS04455 or (CLM_RS09025 or CLM_RS07235 or CLM_RS17505 or CLM_RS06505 or CLM_RS16840) | -
L-alanyl-L-histidine transport via ABC system | L-alanyl-L-histidine [extracellular space] + ATP [cytosol] + H2O [cytosol] -> ADP [cytosol] + L-alanyl-L-histidine [cytosol] + H+ [cytosol] + phosphate [cytosol] | several | - | (CLM_RS16820 or CLM_RS07255) or (CLM_RS16830 or CLM_RS06495 or CLM_RS07245) or (CLM_RS07250 or CLM_RS16825) or CLM_RS04455 or (CLM_RS17505 or CLM_RS06505 or CLM_RS16840 or CLM_RS09025 or CLM_RS07235) | -
L-alanyl-L-leucine transport via ABC system | L-alanyl-L-leucine [extracellular space] + ATP [cytosol] + H2O [cytosol] -> ADP [cytosol] + L-alanyl-L-leucine [cytosol] + H+ [cytosol] + phosphate [cytosol] | several | - | (CLM_RS07255 or CLM_RS16820) or (CLM_RS07245 or CLM_RS06495 or CLM_RS16830) or (CLM_RS16825 or CLM_RS07250) or CLM_RS04455 or (CLM_RS09025 or CLM_RS07235 or CLM_RS16840 or CLM_RS17505 or CLM_RS06505) | -
L-alanyl-L-threonine transport via ABC system | L-alanyl-L-threonine [extracellular space] + ATP [cytosol] + H2O [cytosol] -> ADP [cytosol] + L-alanyl-L-threonine [cytosol] + H+ [cytosol] + phosphate [cytosol] | several | - | (CLM_RS07255 or CLM_RS16820) or (CLM_RS16830 or CLM_RS06495 or CLM_RS07245) or (CLM_RS07250 or CLM_RS16825) or CLM_RS04455 or (CLM_RS09025 or CLM_RS07235 or CLM_RS16840 or CLM_RS17505 or CLM_RS06505) | -
L-alanine transport in via proton symport | L-alanine [extracellular space] + H+ [extracellular space] -> L-alanine [cytosol] + H+ [cytosol] | several | - | - | -
Alanine-Sodium symporter | L-alanine [extracellular space] + Sodium [extracellular space] <-> L-alanine [cytosol] + Sodium [cytosol] | several | - | CLM_RS06610 | -
arbutin transport via PEP:Pyr PTS | Arbutin [extracellular space] + Phosphoenolpyruvate [cytosol] -> Arbutin 6-phosphate [cytosol] + Pyruvate [cytosol] | several | - | (CLM_RS04760 or CLM_RS03610) and (CLM_RS04760 or CLM_RS03610) and CLM_RS18505 and unknown gene and (CLM_RS04760 or CLM_RS03610) | -
L-arginine transport via ABC system | L-arginine [extracellular space] + ATP [cytosol] + H2O [cytosol] -> ADP [cytosol] + L-arginine [cytosol] + H+ [cytosol] + phosphate [cytosol] | several | 3.6.3.21 | 536232.3.2104_27.peg or 536232.3.2105_30.peg | -
Y+Lat2 Utilized Transport | L-arginine [extracellular space] + Ornithine [cytosol] <-> L-arginine [cytosol] + Ornithine [extracellular space] | several | - | 536232.3.1707.peg | -
L arginine transport in via proton symport | L-arginine [extracellular space] + H+ [extracellular space] -> L-arginine [cytosol] + H+ [cytosol] | several | - | - | -
arsenobetaine transport in via proton symport | Arsenobetaine [extracellular space] + H+ [extracellular space] <-> Arsenobetaine [cytosol] + H+ [cytosol] | several | - | CLM_RS06065 | -
arsenite transport via diffusion | arsenite [extracellular space] <-> arsenite [cytosol] | several | - | CLM_RS02770 | -
Arsenate transport via permease | arsenate [extracellular space] <-> arsenate [cytosol] | several | - | CLM_RS02770 | -
L-aspartate reversible transport via proton symport | L-aspartate [extracellular space] + H+ [extracellular space] <-> L-aspartate [cytosol] + H+ [cytosol] | several | - | - | -
Biotin transport via ABC system | ATP [cytosol] + Biotin [extracellular space] + H2O [cytosol] -> ADP [cytosol] + Biotin [cytosol] + H+ [cytosol] + phosphate [cytosol] | several | - | 536232.3.2333_16.peg or 536232.3.956_16.peg | -
Butanol transport via proton symport, reversible | butanol [extracellular space] + H+ [extracellular space] <-> butanol [cytosol] + H+ [cytosol] | several | - | - | -
butanesulfonate transport via ABC system | ATP [cytosol] + butanesulfonate [extracellular space] + H2O [cytosol] -> ADP [cytosol] + butanesulfonate [cytosol] + H+ [cytosol] + phosphate [cytosol] | several | - | CLM_RS07305 and CLM_RS17355 and unknown gene | -
Butyrate Transport via Proton Symport, Reversible | Butyrate [extracellular space] + H+ [extracellular space] <-> Butyrate [cytosol] + H+ [cytosol] | several | - | - | -
Benzamide transport via proton symport | Benzamide [extracellular space] + H+ [extracellular space] <-> Benzamide [cytosol] + H+ [cytosol] | several | - | - | -
beta-glucuronidase reaction product export Benzoate | benzoate [cytosol] -> benzoate [extracellular space] | several | - | - | -
Lysine/Cadaverine antiporter | 1,5-Diaminopentane [cytosol] + H+ [extracellular space] + L-lysine [extracellular space] <-> 1,5-Diaminopentane [extracellular space] + H+ [cytosol] + L-lysine [cytosol] | several | - | CLM_RS02960 or CLM_RS02965 | -
L-lysine reversible transport via proton symport | H+ [extracellular space] + L-lysine [extracellular space] <-> H+ [cytosol] + L-lysine [cytosol] | several | - | - | -
Calcium transport via proton antiport, irreversible | calcium(2+) [extracellular space] + H+ [cytosol] -> calcium(2+) [cytosol] + H+ [extracellular space] | several | - | - | -
Cob(1)alamin transport via ABC system | ATP [cytosol] + Cob(I)alamin [extracellular space] + H2O [cytosol] -> ADP [cytosol] + Cob(I)alamin [cytosol] + H+ [cytosol] + phosphate [cytosol] | several | 3.6.3.33 | CLM_RS05230 and unknown gene and CLM_RS05235 and (CLM_RS07165 or CLM_RS01695 or CLM_RS05225) | -
Cob(II)alamin transport via ABC system | ATP [cytosol] + Cob(II)alamin [extracellular space] + H2O [cytosol] -> ADP [cytosol] + Cob(II)alamin [cytosol] + H+ [cytosol] + phosphate [cytosol] | several | - | CLM_RS05230 and (CLM_RS01695 or CLM_RS05225 or CLM_RS07165) and CLM_RS05235 | -
cadmium transport out via ABC system | ATP [cytosol] + Cadmium [cytosol] + H2O [cytosol] -> ADP [cytosol] + Cadmium [extracellular space] + H+ [cytosol] + phosphate [cytosol] | several | 3.6.3.3, 3.6.3.46 | CLM_RS06915 or CLM_RS10945 or CLM_RS06905 | -
cadmium transport out via antiport, reversible | Cadmium [cytosol] + H+ [extracellular space] + potassium [extracellular space] <-> Cadmium [extracellular space] + H+ [cytosol] + potassium [cytosol] | several | - | CLM_RS08375 | -
potassium transport via uniport reversible (facilitated diffusion) | potassium [extracellular space] <-> potassium [cytosol] | several | - | - | -
potassium proton antiporter irreversible | H+ [extracellular space] + potassium [cytosol] -> H+ [cytosol] + potassium [extracellular space] | several | - | (CLM_RS07055 or CLM_RS16735) or (CLM_RS07050 or CLM_RS16730) | -
Zinc transport out via antiport | H+ [extracellular space] + potassium [extracellular space] + Zinc [cytosol] <-> H+ [cytosol] + potassium [cytosol] + Zinc [extracellular space] | several | - | CLM_RS08375 | -
zinc transport via ABC system | ATP [cytosol] + H2O [cytosol] + Zinc [extracellular space] -> ADP [cytosol] + H+ [cytosol] + phosphate [cytosol] + Zinc [cytosol] | several | 3.6.3.5 | CLM_RS07270 and CLM_RS07265 and (CLM_RS17780 or CLM_RS07275) | -
cellobiose transport via PEPPyr PTS | cellobiose [extracellular space] + Phosphoenolpyruvate [cytosol] -> 6-Phospho-beta-D-glucosyl-(1,4)-D-glucose [cytosol] + Pyruvate [cytosol] | several | - | (CLM_RS18025 and CLM_RS18040) or CLM_RS18030 | -
L-cysteinylglycine transport via ABC system | ATP [cytosol] + L-cysteinylglycine [extracellular space] + H2O [cytosol] -> ADP [cytosol] + L-cysteinylglycine [cytosol] + H+ [cytosol] + phosphate [cytosol] | several | - | (CLM_RS07255 or CLM_RS16820) or (CLM_RS07245 or CLM_RS06495 or CLM_RS16830) or (CLM_RS16825 or CLM_RS07250) or CLM_RS04455 or (CLM_RS16840 or CLM_RS17505 or CLM_RS06505 or CLM_RS09025 or CLM_RS07235) | -
choline transport via proton symport, reversible | Choline [extracellular space] + H+ [extracellular space] <-> Choline [cytosol] + H+ [cytosol] | several | - | - | -
CO2 Transporter via Diffusion | CO2 [extracellular space] <-> CO2 [cytosol] | several | - | - | -
cobalt transport in/out via permease (no H+) | Co2+ [cytosol] <-> Co2+ [extracellular space] | several | - | CLM_RS00375 or CLM_RS13980 | -
chromate transport out via proton antiport | chromate [cytosol] + H+ [extracellular space] <-> chromate [extracellular space] + H+ [cytosol] | several | - | CLM_RS02985 or CLM_RS02990 | -
L-cysteine reversible transport via proton symport | L-cysteine [extracellular space] + H+ [extracellular space] <-> L-cysteine [cytosol] + H+ [cytosol] | several | - | - | -
Dextrin uptake via ABC transporter | ATP [cytosol] + Dextrin [extracellular space] + H2O [cytosol] -> ADP [cytosol] + Dextrin [cytosol] + H+ [cytosol] + phosphate [cytosol] | several | - | - | -
Gemcitabine (2,2-difluorodeoxycytidine) Purine nucleoside ABC transporter | ATP [cytosol] + Gemcitabine [extracellular space] + H2O [cytosol] -> ADP [cytosol] + Gemcitabine [cytosol] + H+ [cytosol] + phosphate [cytosol] | several | - | - | -
2,2-Difluorodeoxyuridine export | 2,2-Difluorodeoxyuridine [cytosol] -> 2,2-Difluorodeoxyuridine [extracellular space] | several | - | - | -
5,6-Dihydro 5-Fluoro Uracil Transport via Faciliated Diffusion | 5,6-Dihydro-5-fluorouracil [extracellular space] <-> 5,6-Dihydro-5-fluorouracil [cytosol] | several | - | - | -
D-Lactate Transport via Proton Symport | H+ [extracellular space] + D-lactate [extracellular space] <-> H+ [cytosol] + D-lactate [cytosol] | several | - | - | -
ethanesulfonate transport via ABC system | ATP [cytosol] + ethanesulfonate [extracellular space] + H2O [cytosol] -> ADP [cytosol] + ethanesulfonate [cytosol] + H+ [cytosol] + phosphate [cytosol] | several | - | CLM_RS07305 and CLM_RS17355 and unknown gene | -
ethanol reversible transport via proton symport | Ethanol [extracellular space] + H+ [extracellular space] <-> Ethanol [cytosol] + H+ [cytosol] | several | - | - | -
iron (II) transport via ABC system | ATP [cytosol] + Fe2+ [extracellular space] + H2O [cytosol] -> ADP [cytosol] + Fe2+ [cytosol] + H+ [cytosol] + phosphate [cytosol] | several | - | CLM_RS04465 or CLM_RS05555 or CLM_RS05810 or CLM_RS04470 | -
iron (III) transport via ABC system | ATP [cytosol] + Fe3+ [extracellular space] + H2O [cytosol] -> ADP [cytosol] + Fe3+ [cytosol] + H+ [cytosol] + phosphate [cytosol] | several | 3.6.3.30 | - | -
Ferrichrome transport via ABC module | ATP [cytosol] + Ferrichrome [extracellular space] + H2O [cytosol] -> ADP [cytosol] + Ferrichrome [cytosol] + H+ [cytosol] + phosphate [cytosol] | several | - | unknown genes and CLM_RS03785 | -
iron (III) dicitrate transport via ABC system | ATP [cytosol] + 2 Citrate [extracellular space] + Fe3+ [extracellular space] + H2O [cytosol] -> ADP [cytosol] + 2 Citrate [cytosol] + Fe3+ [cytosol] + H+ [cytosol] + phosphate [cytosol] | several | - | CLM_RS03775 | -
formate transport via diffusion | Formate [extracellular space] <-> Formate [cytosol] | several | - | - | -
D-fructose transport via PEP:Pyr PTS | D-Fructose [extracellular space] + Phosphoenolpyruvate [cytosol] -> D-Fructose 1-phosphate [cytosol] + Pyruvate [cytosol] | several | - | unknown genes and CLM_RS18505 and unknown gene and CLM_RS10460 | -
Galactitol transport via PEP:Pyr PTS | galactitol [extracellular space] + Phosphoenolpyruvate [cytosol] -> Galactitol 1-phosphate [cytosol] + Pyruvate [cytosol] | several | - | unknown genes and CLM_RS18505 and unknown genes | -
D-glucosamine transport via PEP:Pyr PTS | D-Glucosamine [extracellular space] + Phosphoenolpyruvate [cytosol] -> D-Glucosamine 6-phosphate [cytosol] + Pyruvate [cytosol] | several | - | CLM_RS18505 and unknown gene | -
D-glucose transport via PEP:Pyr PTS | D-glucose [extracellular space] + Phosphoenolpyruvate [cytosol] -> D-Glucose 6-phosphate [cytosol] + Pyruvate [cytosol] | several | - | ((CLM_RS01575 or CLM_RS14725 or CLM_RS07095) and (CLM_RS01575 or CLM_RS15120 or CLM_RS07095 or CLM_RS14725 or CLM_RS01540) and (CLM_RS01575 or CLM_RS07095 or CLM_RS14725)) or ((CLM_RS01575 or CLM_RS14725 or CLM_RS07095) and (CLM_RS01575 or CLM_RS15120 or CLM_RS07095 or CLM_RS14725 or CLM_RS01540) and unknown gene and CLM_RS18505 and (CLM_RS01575 or CLM_RS14725 or CLM_RS07095)) or ((CLM_RS08705 or CLM_RS01525 or CLM_RS01620 or CLM_RS01565) and (CLM_RS08705 or CLM_RS01525 or CLM_RS01620 or CLM_RS01565)) | -
L-glutamine reversible transport via proton symport | L-glutamine [extracellular space] + H+ [extracellular space] <-> L-glutamine [cytosol] + H+ [cytosol] | several | - | - | -
L-glutamate transport via proton symport, reversible | L-glutamate [extracellular space] + H+ [extracellular space] <-> L-glutamate [cytosol] + H+ [cytosol] | several | - | CLM_RS01335 | -
Glycyl-L-asparagine transport via ABC system | ATP [cytosol] + Glycyl-L-asparagine [extracellular space] + H2O [cytosol] -> ADP [cytosol] + Glycyl-L-asparagine [cytosol] + H+ [cytosol] + phosphate [cytosol] | several | - | (CLM_RS07255 or CLM_RS16820) or (CLM_RS07245 or CLM_RS06495 or CLM_RS16830) or (CLM_RS16825 or CLM_RS07250) or CLM_RS04455 or (CLM_RS07235 or CLM_RS09025 or CLM_RS06505 or CLM_RS17505 or CLM_RS16840) | -
Glycyl-L-aspartate transport via ABC system | ATP [cytosol] + Glycyl-L-aspartate [extracellular space] + H2O [cytosol] -> ADP [cytosol] + Glycyl-L-aspartate [cytosol] + H+ [cytosol] + phosphate [cytosol] | several | - | (CLM_RS07255 or CLM_RS16820) or (CLM_RS06495 or CLM_RS16830 or CLM_RS07245) or (CLM_RS07250 or CLM_RS16825) or CLM_RS04455 or (CLM_RS17505 or CLM_RS06505 or CLM_RS16840 or CLM_RS09025 or CLM_RS07235) | -
Glycine betaine transport via ABC system | ATP [cytosol] + glycine betaine [extracellular space] + H2O [cytosol] -> ADP [cytosol] + glycine betaine [cytosol] + H+ [cytosol] + phosphate [cytosol] | several | - | CLM_RS08860 | -
Glycine betaine transport via proton symport, reversible | glycine betaine [extracellular space] + H+ [extracellular space] <-> glycine betaine [cytosol] + H+ [cytosol] | several | - | CLM_RS06065 | -
sn-Glycerol 3-phosphate transport via ABC system | ATP [cytosol] + Glycerol 3-phosphate [extracellular space] + H2O [cytosol] -> ADP [cytosol] + Glycerol 3-phosphate [cytosol] + H+ [cytosol] + phosphate [cytosol] | several | 3.6.3.20 | CLM_RS08265 or CLM_RS08280 | -
glycerol-3-phosphate transport in via proton symport irreversible | Glycerol 3-phosphate [extracellular space] + H+ [extracellular space] -> Glycerol 3-phosphate [cytosol] + H+ [cytosol] | several | - | CLM_RS05780 or WP_003357146.1 | -
Gly-Cys ABC transporter | ATP [cytosol] + Gly-Cys [extracellular space] + H2O [cytosol] -> ADP [cytosol] + Gly-Cys [cytosol] + H+ [cytosol] + phosphate [cytosol] | several | - | (CLM_RS16820 or CLM_RS07255) or (CLM_RS07245 or CLM_RS06495 or CLM_RS16830) or (CLM_RS07250 or CLM_RS16825) or CLM_RS04455 or (CLM_RS16840 or CLM_RS06505 or CLM_RS17505 or CLM_RS07235 or CLM_RS09025) | -
Glycerol Transport via Channel | Glycerol [cytosol] <-> Glycerol [extracellular space] | several | - | CLM_RS14880 | -
Glycyl-L-glutamine transport via ABC system | ATP [cytosol] + Glycyl-L-glutamine [extracellular space] + H2O [cytosol] -> ADP [cytosol] + Glycyl-L-glutamine [cytosol] + H+ [cytosol] + phosphate [cytosol] | several | - | (CLM_RS07255 or CLM_RS16820) or (CLM_RS07245 or CLM_RS16830 or CLM_RS06495) or (CLM_RS07250 or CLM_RS16825) or CLM_RS04455 or (CLM_RS07235 or CLM_RS09025 or CLM_RS16840 or CLM_RS06505 or CLM_RS17505) | -
Glycyl-L-glutamate transport via ABC system | ATP [cytosol] + Glycyl-L-glutamate [extracellular space] + H2O [cytosol] -> ADP [cytosol] + Glycyl-L-glutamate [cytosol] + H+ [cytosol] + phosphate [cytosol] | several | - | (CLM_RS07255 or CLM_RS16820) or (CLM_RS16830 or CLM_RS06495 or CLM_RS07245) or (CLM_RS07250 or CLM_RS16825) or CLM_RS04455 or (CLM_RS16840 or CLM_RS17505 or CLM_RS06505 or CLM_RS09025 or CLM_RS07235) | -
Transport of Glycylleucine by the Apical Pept1 Amino Acid Transporters | Glycylleucine [extracellular space] + H+ [extracellular space] -> Glycylleucine [cytosol] + H+ [cytosol] | several | - | (CLM_RS07255 or CLM_RS16820) or (CLM_RS07245 or CLM_RS16830 or CLM_RS06495) or (CLM_RS07250 or CLM_RS16825) or CLM_RS04455 or (CLM_RS09025 or CLM_RS07235 or CLM_RS06505 or CLM_RS17505 or CLM_RS16840) | -
Glycyl-L-methionine transport via ABC system | ATP [cytosol] + Glycyl-L-methionine [extracellular space] + H2O [cytosol] -> ADP [cytosol] + Glycyl-L-methionine [cytosol] + H+ [cytosol] + phosphate [cytosol] | several | - | (CLM_RS16820 or CLM_RS07255) or (CLM_RS16830 or CLM_RS06495 or CLM_RS07245) or (CLM_RS16825 or CLM_RS07250) or CLM_RS04455 or (CLM_RS09025 or CLM_RS07235 or CLM_RS17505 or CLM_RS06505 or CLM_RS16840) | -
Glycyl-L-phenylalanine transport via ABC system | ATP [cytosol] + Glycylphenylalanine [extracellular space] + H2O [cytosol] -> ADP [cytosol] + Glycylphenylalanine [cytosol] + H+ [cytosol] + phosphate [cytosol] | several | - | (CLM_RS07255 or CLM_RS16820) or (CLM_RS07245 or CLM_RS16830 or CLM_RS06495) or (CLM_RS16825 or CLM_RS07250) or CLM_RS04455 or (CLM_RS07235 or CLM_RS09025 or CLM_RS06505 or CLM_RS17505 or CLM_RS16840) | -
Glycyl-L-proline transport via ABC system | ATP [cytosol] + Glycylproline [extracellular space] + H2O [cytosol] -> ADP [cytosol] + Glycylproline [cytosol] + H+ [cytosol] + phosphate [cytosol] | several | - | (CLM_RS07255 or CLM_RS16820) or (CLM_RS16830 or CLM_RS06495 or CLM_RS07245) or (CLM_RS07250 or CLM_RS16825) or CLM_RS04455 or (CLM_RS09025 or CLM_RS07235 or CLM_RS17505 or CLM_RS06505 or CLM_RS16840) | -
Glycyl-L-tyrosine transport via ABC system | ATP [cytosol] + Glycyl-L-tyrosine [extracellular space] + H2O [cytosol] -> ADP [cytosol] + Glycyl-L-tyrosine [cytosol] + H+ [cytosol] + phosphate [cytosol] | several | - | (CLM_RS16820 or CLM_RS07255) or (CLM_RS07245 or CLM_RS16830 or CLM_RS06495) or (CLM_RS07250 or CLM_RS16825) or CLM_RS04455 or (CLM_RS09025 or CLM_RS07235 or CLM_RS17505 or CLM_RS06505 or CLM_RS16840) | -
glycine transport in via proton symport | Glycine [extracellular space] + H+ [extracellular space] -> Glycine [cytosol] + H+ [cytosol] | several | - | - | -

Subsystem: Transport, extracellular